# Cardiolipin Biosynthesis CL(15:0/i-15:0/i-20:0/21:0) (PW306745)

Organism: Mus musculus
Category: Metabolic
Propagated by homology from PW224774

## Summary
Cardiolipin (CL) is an important component of the inner mitochondrial membrane where it constitutes about 20% of the total lipid composition. It is essential for the optimal function of numerous enzymes that are involved in mitochondrial energy metabolism (Wikipedia). Cardiolipin biosynthesis occurs mainly in the mitochondria, but there also exists an alternative synthesis route for CDP-diacylglycerol that takes place in the endoplasmic reticulum. This second route may supplement this pathway. All membrane-localized enzymes are coloured dark green in the image. First, dihydroxyacetone phosphate (or glycerone phosphate) from glycolysis is used by the cytosolic enzyme glycerol-3-phosphate dehydrogenase [NAD(+)] to synthesize sn-glycerol 3-phosphate. Second, the mitochondrial outer membrane enzyme glycerol-3-phosphate acyltransferase esterifies an acyl-group to the sn-1 position of sn-glycerol 3-phosphate to form 1-acyl-sn-glycerol 3-phosphate (lysophosphatidic acid or LPA). Third, the enzyme 1-acyl-sn-glycerol-3-phosphate acyltransferase converts LPA into phosphatidic acid (PA or 1,2-diacyl-sn-glycerol 3-phosphate) by esterifying an acyl-group to the sn-2 position of the glycerol backbone. PA is then transferred to the inner mitochondrial membrane to continue cardiolipin synthesis. Fourth, magnesium-dependent phosphatidate cytidylyltransferase catalyzes the conversion of PA into CDP-diacylglycerol. Fifth, CDP-diacylglycerol--glycerol-3-phosphate 3-phosphatidyltransferase synthesizes phosphatidylglycerophosphate (PGP). Sixth, phosphatidylglycerophosphatase and protein-tyrosine phosphatase dephosphorylates PGP to form phosphatidylglycerol (PG). Last, cardiolipin synthase catalyzes the synthesis of cardiolipin by transferring a phosphatidyl group from a second CDP-diacylglycerol to PG. It requires a divalent metal cation cofactor.

## Reactions among these elements
1. Dihydroxyacetone phosphate + NADH => Glycerol 3-phosphate + NAD; catalyst: Glycerol-3-phosphate dehydrogenase [NAD(+)], cytoplasmic (Gpd1)
2. CDP-DG(15:0/15:0) + Glycerol 3-phosphate => PGP(15:0/15:0) + Cytidine monophosphate; catalyst: CDP-diacylglycerol--glycerol-3-phosphate 3-phosphatidyltransferase, mitochondrial

## Proteins
Glycerol-3-phosphate dehydrogenase [NAD(+)], cytoplasmic (Gpd1, P13707); Glycerol-3-phosphate dehydrogenase [NAD(+)], cytoplasmic (Gpd1, Q5DTS5); 1-Acyl-sn-glycerol-3-phosphate acyltransferase epsilon (Agpat5, Q9D1E8); 1-acyl-sn-glycerol-3-phosphate acyltransferase epsilon (Agpat5, Q8CGN6); Phosphatidate cytidylyltransferase 2 (Cds2, Q99L43); Phosphatidate cytidylyltransferase 2 (Cds2, Q6NSU1); CDP-diacylglycerol--glycerol-3-phosphate 3-phosphatidyltransferase, mitochondrial (Pgs1, Q8BHF7); CDP-diacylglycerol--glycerol-3-phosphate 3-phosphatidyltransferase, mitochondrial (Pgs1, Q8R4R7); Phosphatidylglycerophosphatase and protein-tyrosine phosphatase 1 (Ptpmt1, Q66GT5); Phosphatidylglycerophosphatase and protein-tyrosine phosphatase 1 (Ptpmt1, Q9D622); Glycerol-3-phosphate acyltransferase; Cardiolipin synthase

## Genes in the diagram
Gpam, Crls1

## Metabolites
CDP-DG(15:0/15:0); Coenzyme A; Cytidine monophosphate; Cytidine triphosphate; Dihydroxyacetone phosphate; Glycerol 3-phosphate; Hydrogen Ion; LysoPA(15:0/0:0); NAD; NADH; Oleoyl-CoA; PA(15:0/15:0); PG(16:0/16:0); PGP(15:0/15:0); Phosphate; Pyrophosphate; Tetradecanoyl-CoA ; Water